One subsystem of metaCyc (sthiele/pyasp), a genome-scale metabolic model of an organism or community that the file does not name: 3 reactions.
The model file names no subsystems; reactions are grouped by the subsystem or pathway that their identifiers have in BiGG, VMH, KEGG or MetaCyc, so a group may be only a fragment of its pathway.

1. flavanone,2-oxoglutarate:oxygen oxidoreductase (3-hydroxylating)
   eriodictyol: C15H11O6 + oxygen: O2 + 2-oxoglutarate: C5H4O5 <-> trans dihydroquercetin: C15H11O7 + CO2: CO2 + succinate: C4H4O4  (CCO-CYTOSOL)

2. flavanone,2-oxoglutarate:oxygen oxidoreductase (3-hydroxylating)
   naringenin: C15H11O5 + oxygen: O2 + 2-oxoglutarate: C5H4O5 <-> CO2: CO2 + succinate: C4H4O4 + dihydrokaempferol: C15H11O6  (CCO-CYTOSOL)

3. Naringenin chalcone isomerase
   naringenin chalcone: C15H12O5 <-> H+: H + naringenin: C15H11O5  (CCO-CYTOSOL)

Subsystem: flavonoid biosynthesis (in equisetum)